Model Exported from COBRA Toolbox (HerbertYao/algal-pcFBA), a genome-scale metabolic model of an organism or community that the file does not name: subsystems with one or two reactions
The model file names no subsystems; reactions are grouped by the subsystem or pathway that their identifiers have in BiGG, VMH, KEGG or MetaCyc, so a group may be only a fragment of its pathway.

Transport, chloroplast
- Sodium cation [cytoplasm] <-> Sodium cation [chloroplast]. Voltage-sensitive Na+ channel, chloroplast, no gene assigned.

Photosynthesis
- 3 Adenosine 5'-diphosphate [chloroplast] + 12 H+ [thylakoid] + 3 Orthophosphate [chloroplast] -> 3 Adenosine 5'-triphosphate [chloroplast] + 12 H+ [chloroplast]. ATP synthase (EC 3.6.3.14), encoded by ChreCp050 and ChreCp058 and ChreCp023 and CHLREDRAFT_206190 and ChreCp053 and ChreCp062.
- Reduced FNR + Heme bn/Heme cn (oxidized/oxidized) -> Oxidized FNR + Heme bn/Heme cn (reduced/reduced) in the thylakoid. Cyclic Electron Flow, encoded by ChreCp001 and ChreCp008 and ChreCp002 and ChreCp045 and CHLREDRAFT_177155 and CHLREDRAFT_147787.

gluconeogenesis III
- D-Glucose 6-phosphate + H2O -> D-Glucose + Orthophosphate in the chloroplast. Glucose 6-phosphatase (EC 3.1.3.9), no gene assigned.

Methane metabolism
- Adenosine 5'-triphosphate + D-Fructose 6-phosphate -> Adenosine 5'-diphosphate + D-Fructose 1,6-bisphosphate in the chloroplast. Phosphofructokinase (EC 2.7.1.11), encoded by CHLREDRAFT_196430.

Citrate cycle (TCA cycle)
- Adenosine 5'-diphosphate + Oxaloacetate + Orthophosphate -> Adenosine 5'-triphosphate + Bicarbonate + Pyruvate in the chloroplast. Pyruvate:carbon-dioxide ligase (EC 6.4.1.1), no gene assigned.

Glycine, serine and threonine metabolism
- Adenosine 5'-triphosphate + D-Glycerate -> D-Glycerate 3-phosphate + Adenosine 5'-diphosphate in the chloroplast. ATP:(R)-glycerate 3-phosphotransferase (EC 2.7.1.31), no gene assigned.

Valine, leucine and isoleucine degradation
- 2-Oxoisocaproate + L-Glutamate -> 2-Oxoglutarate + L-Leucine in the chloroplast. Branched-chain aminotransferase (EC 2.6.1.42), encoded by CHLREDRAFT_187392.

Biosynthesis of unsaturated fatty acids
- Octadecanoic acid + CoA <-> Stearoyl-CoA + H2O in the chloroplast. Stearoyl-CoA hydrolase (EC 3.1.2.2), no gene assigned.
- (9Z)-Octadecenoic acid + CoA -> (9Z)-Octadecenoyl-CoA + H2O in the chloroplast. Oleoyl-CoA hydrolase (EC 3.1.2.2), no gene assigned.